One subsystem of GCA_030284685.1 (dienerlab/2026_strain_course), a genome-scale metabolic model of an organism or community that the file does not name: 7 reactions and 2 genes.

1. lysine racemase, EC 5.1.1.10, 5.1.1.5
   L-Lysine <-> D-Lysine  (cytosol)
   Genes: JASUZV010000004_1_103

2. glutamine racemase, EC 5.1.1.10, 5.1.1.1
   L-Glutamine <-> D-Glutamine  (cytosol)
   Genes: JASUZV010000004_1_103

3. serine racemase, EC 5.1.1.10, 5.1.1.1
   L-Serine <-> D-Serine  (cytosol)
   Genes: JASUZV010000004_1_103

4. ornithine racemase, EC 5.1.1.10, 5.1.1.1
   Ornithine <-> D-Ornithine  (cytosol)
   Genes: JASUZV010000004_1_103

5. 2-Amino-3-mercaptopropionic acid racemase, EC 5.1.1.10, 5.1.1.1
   L-Cysteine <-> D-Cysteine  (cytosol)
   Genes: JASUZV010000004_1_103

6. L-2-Aminoadipate:2-oxoglutarate aminotransferase, EC 2.6.1.39
   2-Oxoglutarate + L-2-Aminoadipate <-> L-Glutamate + 2-Oxoadipate  (cytosol)
   Genes: JASUZV010000001_1_57

7. amino-acid racemase, EC 5.1.1.10, 5.1.1.1
   L-Amino acid <-> D-Amino acid  (cytosol)
   Genes: JASUZV010000004_1_103

Genes: JASUZV010000004_1_103, JASUZV010000001_1_57

Subsystem: L-lysine degradation V